One subsystem of 1262869.0 (lanl/friendlyNets), a genome-scale metabolic model of Dialister sp. CAG:357: 3 reactions and 5 genes.
The model file names no subsystems; reactions are grouped by the subsystem or pathway that their identifiers have in BiGG, VMH, KEGG or MetaCyc, so a group may be only a fragment of its pathway.

reaction | equation | compartment | EC | gene rule | PMID
L-ribulose-5-phosphate 4-epimerase | L-ribulose-5-phosphate ⇌ D-Xylulose5-phosphate | cytosol | 5.1.3.4 | CDD80188.1 | -
UTP:alpha-D-glucose-1-phosphate uridylyltransferase | UTP + Glucose-1-phosphate → PPi + UDP-glucose | cytosol | 2.7.7.9 | CDD81282.1 or CDD81322.1 or CDD78948.1 | -
UDP-glucose:NAD+ 6-oxidoreductase | 2 NAD + UDP-glucose + H2O ⇌ 2 NADH + UDPglucuronate + 3 H+ | cytosol | 1.1.1.22 | CDD80760.1 | -

Genes: CDD80760.1, CDD80188.1, CDD81282.1, CDD81322.1, CDD78948.1

Subsystem: Pentose and glucuronate interconversions